Glycerophospholipid metabolism in Ligilactobacillus salivarius
Subsystem of Ligilactobacillus_salivarius_MAG_02_testmultiplegenomes (TheMEMOLab/SalmonMicrobialGenomeAtlas_SMGA), a genome-scale metabolic model of Ligilactobacillus salivarius. It holds 65 reactions and 18 genes.

reaction | equation | compartment | EC | gene rule | PMID
S-adenosylhomocysteine nucleosidase | S-Adenosyl-L-homocysteine + Water → Adenine + S-Ribosyl-L-homocysteine | cytosol | 3.2.2.9 | - | -
diacylglycerol kinase (n-C12:0) | 1,2-Diacyl-sn-glycerol (didodecanoyl, n-C12:0) + ATP → ADP + proton + 1,2-didodecanoyl-sn-glycerol 3-phosphate | cytosol | - | Ligilactobacillus_salivarius_MAG_02__testmultiplegenomes.RAST.CDS.1584 | -
CDP-diacylglycerol synthetase (n-C12:0) | CTP + proton + 1,2-didodecanoyl-sn-glycerol 3-phosphate → CDP-1,2-didodecanoylglycerol + Diphosphate | cytosol | 2.7.7.41 | Ligilactobacillus_salivarius_MAG_02__testmultiplegenomes.RAST.CDS.1811 | -
Phosphatidylglycerol synthase (n-C12:0) | CDP-1,2-didodecanoylglycerol + Glycerol 3-phosphate → CMP + proton + Phosphatidylglycerophosphate (didodecanoyl, n-C12:0) | cytosol | 2.7.8.5 | Ligilactobacillus_salivarius_MAG_02__testmultiplegenomes.RAST.CDS.1012 | -
diacylglycerol kinase (n-C14:0) | 1,2-Diacyl-sn-glycerol (ditetradecanoyl, n-C14:0) + ATP → ADP + proton + 1,2-ditetradecanoyl-sn-glycerol 3-phosphate | cytosol | - | Ligilactobacillus_salivarius_MAG_02__testmultiplegenomes.RAST.CDS.1584 | -
CDP-diacylglycerol synthetase (n-C14:0) | CTP + proton + 1,2-ditetradecanoyl-sn-glycerol 3-phosphate → CDP-1,2-ditetradecanoylglycerol + Diphosphate | cytosol | 2.7.7.41 | Ligilactobacillus_salivarius_MAG_02__testmultiplegenomes.RAST.CDS.1811 | -
Phosphatidylglycerol synthase (n-C14:0) | CDP-1,2-ditetradecanoylglycerol + Glycerol 3-phosphate → CMP + proton + Phosphatidylglycerophosphate (ditetradecanoyl, n-C14:0) | cytosol | - | Ligilactobacillus_salivarius_MAG_02__testmultiplegenomes.RAST.CDS.1012 | -
diacylglycerol kinase (n-C14:1) | 1,2-Diacyl-sn-glycerol (ditetradec-7-enoyl, n-C14:1) + ATP → ADP + proton + 1,2-ditetradec-7-enoyl-sn-glycerol 3-phosphate | cytosol | - | Ligilactobacillus_salivarius_MAG_02__testmultiplegenomes.RAST.CDS.1584 | -
CDP-diacylglycerol synthetase (n-C14:1) | CTP + proton + 1,2-ditetradec-7-enoyl-sn-glycerol 3-phosphate → CDP-1,2-ditetradec-7-enoylglycerol + Diphosphate | cytosol | 2.7.7.41 | Ligilactobacillus_salivarius_MAG_02__testmultiplegenomes.RAST.CDS.1811 | -
Phosphatidylglycerol synthase (n-C14:1) | CDP-1,2-ditetradec-7-enoylglycerol + Glycerol 3-phosphate → CMP + proton + Phosphatidylglycerophosphate (ditetradec-7-enoyl, n-C14:1) | cytosol | - | Ligilactobacillus_salivarius_MAG_02__testmultiplegenomes.RAST.CDS.1012 | -
diacylglycerol kinase (n-C16:0) | 1,2-Diacyl-sn-glycerol (dihexadecanoyl, n-C16:0) + ATP → ADP + proton + 1,2-dihexadecanoyl-sn-glycerol 3-phosphate | cytosol | 2.7.1.107 | Ligilactobacillus_salivarius_MAG_02__testmultiplegenomes.RAST.CDS.1584 | -
CDP-diacylglycerol synthetase (n-C16:0) | CTP + proton + 1,2-dihexadecanoyl-sn-glycerol 3-phosphate → CDP-1,2-dihexadecanoylglycerol + Diphosphate | cytosol | 2.7.7.41 | Ligilactobacillus_salivarius_MAG_02__testmultiplegenomes.RAST.CDS.1811 | -
Phosphatidylglycerol synthase (n-C16:0) | CDP-1,2-dihexadecanoylglycerol + Glycerol 3-phosphate → CMP + proton + Phosphatidylglycerophosphate (dihexadecanoyl, n-C16:0) | cytosol | 2.7.8.5 | Ligilactobacillus_salivarius_MAG_02__testmultiplegenomes.RAST.CDS.1012 | -
diacylglycerol kinase (n-C16:1) | 1,2-Diacyl-sn-glycerol (dihexadec-9-enoyl, n-C16:1) + ATP → ADP + proton + 1,2-dihexadec-9-enoyl-sn-glycerol 3-phosphate | cytosol | - | Ligilactobacillus_salivarius_MAG_02__testmultiplegenomes.RAST.CDS.1584 | -
CDP-diacylglycerol synthetase (n-C16:1) | CTP + proton + 1,2-dihexadec-9-enoyl-sn-glycerol 3-phosphate → CDP-1,2-dihexadec-9-enoylglycerol + Diphosphate | cytosol | 2.7.7.41 | Ligilactobacillus_salivarius_MAG_02__testmultiplegenomes.RAST.CDS.1811 | -
Phosphatidylglycerol synthase (n-C16:1) | CDP-1,2-dihexadec-9-enoylglycerol + Glycerol 3-phosphate → CMP + proton + Phosphatidylglycerophosphate (dihexadec-9-enoyl, n-C16:1) | cytosol | 2.7.8.5 | Ligilactobacillus_salivarius_MAG_02__testmultiplegenomes.RAST.CDS.1012 | -
diacylglycerol kinase (n-C18:0) | 1,2-Diacyl-sn-glycerol (dioctadecanoyl, n-C18:0) + ATP → ADP + proton + 1,2-dioctadecanoyl-sn-glycerol 3-phosphate | cytosol | - | Ligilactobacillus_salivarius_MAG_02__testmultiplegenomes.RAST.CDS.1584 | -
CDP-diacylglycerol synthetase (n-C18:0) | CTP + proton + 1,2-dioctadecanoyl-sn-glycerol 3-phosphate → CDP-1,2-dioctadecanoylglycerol + Diphosphate | cytosol | 2.7.7.41 | Ligilactobacillus_salivarius_MAG_02__testmultiplegenomes.RAST.CDS.1811 | -
Phosphatidylglycerol synthase (n-C18:0) | CDP-1,2-dioctadecanoylglycerol + Glycerol 3-phosphate → CMP + proton + Phosphatidylglycerophosphate (dioctadecanoyl, n-C18:0) | cytosol | 2.7.8.5 | Ligilactobacillus_salivarius_MAG_02__testmultiplegenomes.RAST.CDS.1012 | -
phosphatidylglycerol phosphate phosphatase (n-C18:0) | Water + Phosphatidylglycerophosphate (dioctadecanoyl, n-C18:0) → Phosphatidylglycerol (dioctadecanoyl, n-C18:0) + hydrogenphosphate | cytosol | 3.1.3.27 | - | -
stearoyl-cardiolipin synthase | 2 Phosphatidylglycerol (dioctadecanoyl, n-C18:0) ⇌ cardiolipin (tetraoctadecanoyl, n-C18:0) + Glycerol | cytosol | - | - | -
Glycerol dehydrogenase | Glycerol + Nicotinamide adenine dinucleotide → glycerone + proton + Nicotinamide adenine dinucleotide - reduced | cytosol | 1.1.1.6 | Ligilactobacillus_salivarius_MAG_02__testmultiplegenomes.RAST.CDS.1642 | -
Glycerol Kinase | ATP + Glycerol → ADP + Glycerol 3-phosphate + proton | cytosol | 2.7.1.30 | Ligilactobacillus_salivarius_MAG_02__testmultiplegenomes.RAST.CDS.1086 | -
glycerol-3-phosphate acyltransferase (C12:0) | Dodecanoyl-ACP (n-C12:0ACP) + Glycerol 3-phosphate → 1-acyl-sn-glycerol 3-phosphate(2-) + acyl carrier protein | cytosol | 2.3.1.15 | Ligilactobacillus_salivarius_MAG_02__testmultiplegenomes.RAST.CDS.228 or Ligilactobacillus_salivarius_MAG_02__testmultiplegenomes.RAST.CDS.967 | -
hexadecanoyl-ACP[acyl-carrier-protein] transferase | Coenzyme A + Palmitoyl-ACP (n-C16:0ACP) ⇌ acyl carrier protein + Palmitoyl-CoA (n-C16:0CoA) | cytosol | - | Ligilactobacillus_salivarius_MAG_02__testmultiplegenomes.RAST.CDS.966 | -
stearyl-ACP[acyl-carrier-protein] transferase | Coenzyme A + Octadecanoyl-ACP (n-C18:0ACP) ⇌ acyl carrier protein + Stearoyl-CoA (n-C18:0CoA) | cytosol | - | Ligilactobacillus_salivarius_MAG_02__testmultiplegenomes.RAST.CDS.966 or Ligilactobacillus_salivarius_MAG_02__testmultiplegenomes.RAST.CDS.1329 | -
tetradecanoyl-ACP[acyl-carrier-protein] transferase | Coenzyme A + Myristoyl-ACP (n-C14:0ACP) ⇌ acyl carrier protein + Tetradecanoyl-CoA (n-C14:0CoA) | cytosol | - | Ligilactobacillus_salivarius_MAG_02__testmultiplegenomes.RAST.CDS.966 | -
glycerol-3-phosphate acyltransferase (C14:1) | Glycerol 3-phosphate + cis-tetradec-7-enoyl-[acyl-carrier protein] (n-C14:1) → 1-tetradec-7-enoyl-sn-glycerol 3-phosphate + acyl carrier protein | cytosol | 2.3.1.15 | Ligilactobacillus_salivarius_MAG_02__testmultiplegenomes.RAST.CDS.967 or Ligilactobacillus_salivarius_MAG_02__testmultiplegenomes.RAST.CDS.228 | -
glycerol-3-phosphate acyltransferase (C16:0) | Glycerol 3-phosphate + Palmitoyl-ACP (n-C16:0ACP) → 1-hexadecanoyl-sn-glycerol 3-phosphate + acyl carrier protein | cytosol | 2.3.1.15 | Ligilactobacillus_salivarius_MAG_02__testmultiplegenomes.RAST.CDS.967 or Ligilactobacillus_salivarius_MAG_02__testmultiplegenomes.RAST.CDS.228 | -
Glycerol-3-Phosphate Dehydrogenase (NAD) | Glycerol 3-phosphate + Nicotinamide adenine dinucleotide ⇌ Dihydroxyacetone phosphate + proton + Nicotinamide adenine dinucleotide - reduced | cytosol | 1.1.1.8, 1.1.1.94 | Ligilactobacillus_salivarius_MAG_02__testmultiplegenomes.RAST.CDS.1187 | -
Alkaline Phosphatase | Dihydroxyacetone phosphate + Water → glycerone + hydrogenphosphate | cytosol | 3.1.3, 3.1.3.1, 3.1.3.2 | Ligilactobacillus_salivarius_MAG_02__testmultiplegenomes.RAST.CDS.1420 or Ligilactobacillus_salivarius_MAG_02__testmultiplegenomes.RAST.CDS.346 | -
glycerol-3-phosphate dehydrogenase (NADP) | Glycerol 3-phosphate + Nicotinamide adenine dinucleotide phosphate → Dihydroxyacetone phosphate + proton + Nicotinamide adenine dinucleotide phosphate - reduced | cytosol | 1.1.1.94 | Ligilactobacillus_salivarius_MAG_02__testmultiplegenomes.RAST.CDS.1187 | -
glycerol-3-phosphate dehydrogenase (ubiquinone-8) | Glycerol 3-phosphate + Ubiquinone-8 → Dihydroxyacetone phosphate + Ubiquinol-8 | cytosol | - | Ligilactobacillus_salivarius_MAG_02__testmultiplegenomes.RAST.CDS.1085 | -
glycerol-3-phosphate dehydrogenase (menaquinone-8) | Glycerol 3-phosphate + Menaquinone 8 → Dihydroxyacetone phosphate + Menaquinol 8 | cytosol | - | Ligilactobacillus_salivarius_MAG_02__testmultiplegenomes.RAST.CDS.1085 | -
glycerol-3-phosphate dehydrogenase (demethylmenaquinone-8) | 2-Demethylmenaquinone 8 + Glycerol 3-phosphate → 2-Demethylmenaquinol 8 + Dihydroxyacetone phosphate | cytosol | 1.1.99.5 | Ligilactobacillus_salivarius_MAG_02__testmultiplegenomes.RAST.CDS.1085 | -
glycerol 3 phosphate dehydrogenase FAD | Flavin adenine dinucleotide oxidized + Glycerol 3-phosphate → Dihydroxyacetone phosphate + Flavin adenine dinucleotide reduced | cytosol | - | Ligilactobacillus_salivarius_MAG_02__testmultiplegenomes.RAST.CDS.1085 | -
Phosphatidylglycerol synthase (n-C18:1) | CDP-1,2-dioctadec-11-enoylglycerol + Glycerol 3-phosphate → CMP + proton + Phosphatidylglycerophosphate (dioctadec-11-enoyl, n-C18:1) | cytosol | 2.7.8.5 | Ligilactobacillus_salivarius_MAG_02__testmultiplegenomes.RAST.CDS.1012 | -
anteisopentadecanoyl-CDPdiacylglycerolsn-glycerol-3-phosphate 3-phosphatidyltransferase | CDP-1,2-dianteisopentadecanoylglycerol (12-methyl-tetradecanoyl, anteiso-C15) + Glycerol 3-phosphate → CMP + proton + Phosphatidylglycerophosphate (12-methyl-tetradecanoyl, anteiso-C15) | cytosol | - | Ligilactobacillus_salivarius_MAG_02__testmultiplegenomes.RAST.CDS.1012 | -
anteisoheptadecanoyl-CDPdiacylglycerolsn-glycerol-3-phosphate 3-phosphatidyltransferase | CDP-1,2-dianteisoheptadecanoylglycerol (14-methyl-hexadecanoyl, anteiso-C17) + Glycerol 3-phosphate → CMP + proton + Phosphatidylglycerophosphate (14-methyl-hexadecanoyl, anteiso-C17) | cytosol | - | Ligilactobacillus_salivarius_MAG_02__testmultiplegenomes.RAST.CDS.1012 | -
isotetradecanoyl-CDPdiacylglycerolsn-glycerol-3-phosphate 3-phosphatidyltransferase | CDP-1,2-diisotetradecanoylglycerol (12-methyl-tridecanoyl, iso-C14) + Glycerol 3-phosphate → CMP + proton + Phosphatidylglycerophosphate (12-methyltridecanoyl, iso-C14) | cytosol | - | Ligilactobacillus_salivarius_MAG_02__testmultiplegenomes.RAST.CDS.1012 | -
isopentadecanoyl-CDPdiacylglycerolsn-glycerol-3-phosphate 3-phosphatidyltransferase | CDP-1,2-diisopentadecanoylglycerol (13-methyl-tetradecanoyl, iso-C15) + Glycerol 3-phosphate → CMP + proton + Phosphatidylglycerophosphate (13-methyltetradecanoyl, iso-C15) | cytosol | - | Ligilactobacillus_salivarius_MAG_02__testmultiplegenomes.RAST.CDS.1012 | -
isohexadecanoyl-CDPdiacylglycerolsn-glycerol-3-phosphate 3-phosphatidyltransferase | CDP-1,2-diisohexadecanoylglycerol (14-methyl-pentadecanoyl, iso-C16) + Glycerol 3-phosphate → CMP + proton + Phosphatidylglycerophosphate (14-methylpentadecanoyl, iso-C16) | cytosol | - | Ligilactobacillus_salivarius_MAG_02__testmultiplegenomes.RAST.CDS.1012 | -
isoheptadecanoyl-CDPdiacylglycerolsn-glycerol-3-phosphate 3-phosphatidyltransferase | CDP-1,2-diisoheptadecanoylglycerol (15-methyl-hexadecanoyl, iso-C17) + Glycerol 3-phosphate → CMP + proton + Phosphatidylglycerophosphate (15-methyl-hexadecanoyl, iso-C17) | cytosol | - | Ligilactobacillus_salivarius_MAG_02__testmultiplegenomes.RAST.CDS.1012 | -
Phosphatidylserine syntase (n-C18:0) | CDP-1,2-dioctadecanoylglycerol + L-serine → CMP + proton + phosphatidylserine (dioctadecanoyl, n-C18:0) | cytosol | 2.7.8.8 | - | -
Phosphatidylserine decarboxylase (n-C18:0) | proton + phosphatidylserine (dioctadecanoyl, n-C18:0) → Carbon dioxide + phosphatidylethanolamine (dioctadecanoyl, n-C18:0) | cytosol | 4.1.1.65 | - | -
diacylglycerol kinase (n-C18:1) | 1,2-Diacyl-sn-glycerol (dioctadec-11-enoyl, n-C18:1) + ATP → ADP + proton + 1,2-dioctadec-11-enoyl-sn-glycerol 3-phosphate | cytosol | - | Ligilactobacillus_salivarius_MAG_02__testmultiplegenomes.RAST.CDS.1584 | -
CDP-diacylglycerol synthetase (n-C18:1) | CTP + proton + 1,2-dioctadec-11-enoyl-sn-glycerol 3-phosphate → CDP-1,2-dioctadec-11-enoylglycerol + Diphosphate | cytosol | 2.7.7.41 | Ligilactobacillus_salivarius_MAG_02__testmultiplegenomes.RAST.CDS.1811 | -
Glycerophosphodiester Phosphodiesterase (Glycerophosphocholine) | sn-Glycero-3-phosphocholine + Water → Choline + Glycerol 3-phosphate + proton | cytosol | 3.1.4.2, 3.1.4.46 | Ligilactobacillus_salivarius_MAG_02__testmultiplegenomes.RAST.CDS.629 or Ligilactobacillus_salivarius_MAG_02__testmultiplegenomes.RAST.CDS.499 | -
Glycerophosphodiester phosphodiesterase (Glycerophosphoethanolamine) | sn-Glycero-3-phosphoethanolamine + Water → Ethanolamine + Glycerol 3-phosphate + proton | cytosol | 3.1.4.2, 3.1.4.46 | Ligilactobacillus_salivarius_MAG_02__testmultiplegenomes.RAST.CDS.499 or Ligilactobacillus_salivarius_MAG_02__testmultiplegenomes.RAST.CDS.629 | -
Glycerophosphodiester phosphodiesterase (Glycerophosphoserine) | Glycerophosphoserine + Water → Glycerol 3-phosphate + proton + L-serine | cytosol | 3.1.4.46 | Ligilactobacillus_salivarius_MAG_02__testmultiplegenomes.RAST.CDS.629 or Ligilactobacillus_salivarius_MAG_02__testmultiplegenomes.RAST.CDS.499 | -
Glycerophosphodiester phosphodiesterase (Glycerophosphoglycerol) | Glycerophosphoglycerol + Water → Glycerol 3-phosphate + Glycerol + proton | cytosol | 3.1.4.46 | Ligilactobacillus_salivarius_MAG_02__testmultiplegenomes.RAST.CDS.629 or Ligilactobacillus_salivarius_MAG_02__testmultiplegenomes.RAST.CDS.499 | -
anteisoheptadecanoyl-Diacylglycerol kinase | 1,2-Dianteisoheptadecanoyl-sn-glycerol + ATP → ADP + proton + 1,2-dianteisoheptadecanoyl-sn-glycerol 3-phosphate (14-methyl-hexadecanoyl, anteiso-C17) | cytosol | - | Ligilactobacillus_salivarius_MAG_02__testmultiplegenomes.RAST.CDS.1584 | -
anteisoheptadecanoyl-phosphatidate cytidylyltransferase | CTP + proton + 1,2-dianteisoheptadecanoyl-sn-glycerol 3-phosphate (14-methyl-hexadecanoyl, anteiso-C17) → CDP-1,2-dianteisoheptadecanoylglycerol (14-methyl-hexadecanoyl, anteiso-C17) + Diphosphate | cytosol | - | Ligilactobacillus_salivarius_MAG_02__testmultiplegenomes.RAST.CDS.1811 | -
anteisopentadecanoyl-Diacylglycerol kinase | 1,2-Dianteisopentadecanoyl-sn-glycerol + ATP → ADP + proton + 1,2-dianteisopentadecanoyl-sn-glycerol 3-phosphate (12-methyl-tetradecanoyl, anteiso-C15) | cytosol | - | Ligilactobacillus_salivarius_MAG_02__testmultiplegenomes.RAST.CDS.1584 | -
anteisopentadecanoyl-phosphatidate cytidylyltransferase | CTP + proton + 1,2-dianteisopentadecanoyl-sn-glycerol 3-phosphate (12-methyl-tetradecanoyl, anteiso-C15) → CDP-1,2-dianteisopentadecanoylglycerol (12-methyl-tetradecanoyl, anteiso-C15) + Diphosphate | cytosol | - | Ligilactobacillus_salivarius_MAG_02__testmultiplegenomes.RAST.CDS.1811 | -
isoheptadecanoyl-Diacylglycerol kinase | 1,2-Diisoheptadecanoyl-sn-glycerol + ATP → ADP + proton + 1,2-diisoheptadecanoyl-sn-glycerol 3-phosphate (15-methyl-hexadecanoyl, iso-C17) | cytosol | - | Ligilactobacillus_salivarius_MAG_02__testmultiplegenomes.RAST.CDS.1584 | -
isoheptadecanoyl-phosphatidate cytidylyltransferase | CTP + proton + 1,2-diisoheptadecanoyl-sn-glycerol 3-phosphate (15-methyl-hexadecanoyl, iso-C17) → CDP-1,2-diisoheptadecanoylglycerol (15-methyl-hexadecanoyl, iso-C17) + Diphosphate | cytosol | - | Ligilactobacillus_salivarius_MAG_02__testmultiplegenomes.RAST.CDS.1811 | -
isohexadecanoyl-Diacylglycerol kinase | 1,2-Diisohexadecanoyl-sn-glycerol + ATP → ADP + proton + 1,2-diisohexadecanoyl-sn-glycerol 3-phosphate (14-methyl-pentadecanoyl, iso-C16) | cytosol | - | Ligilactobacillus_salivarius_MAG_02__testmultiplegenomes.RAST.CDS.1584 | -
isohexadecanoyl-phosphatidate cytidylyltransferase | CTP + proton + 1,2-diisohexadecanoyl-sn-glycerol 3-phosphate (14-methyl-pentadecanoyl, iso-C16) → CDP-1,2-diisohexadecanoylglycerol (14-methyl-pentadecanoyl, iso-C16) + Diphosphate | cytosol | - | Ligilactobacillus_salivarius_MAG_02__testmultiplegenomes.RAST.CDS.1811 | -
isopentadecanoyl-Diacylglycerol kinase | 1,2-Diisopentadecanoyl-sn-glycerol + ATP → ADP + proton + 1,2-diisopentadecanoyl-sn-glycerol 3-phosphate (13-methyl-tetradecanoyl, iso-C15) | cytosol | - | Ligilactobacillus_salivarius_MAG_02__testmultiplegenomes.RAST.CDS.1584 | -
isopentadecanoyl-phosphatidate cytidylyltransferase | CTP + proton + 1,2-diisopentadecanoyl-sn-glycerol 3-phosphate (13-methyl-tetradecanoyl, iso-C15) → CDP-1,2-diisopentadecanoylglycerol (13-methyl-tetradecanoyl, iso-C15) + Diphosphate | cytosol | - | Ligilactobacillus_salivarius_MAG_02__testmultiplegenomes.RAST.CDS.1811 | -
isotetradecanoyl-Diacylglycerol kinase | 1,2-Diisotetradecanoyl-sn-glycerol + ATP → ADP + proton + 1,2-diisotetradecanoyl-sn-glycerol 3-phosphate (12-methyl-tridecanoyl, iso-C14) | cytosol | - | Ligilactobacillus_salivarius_MAG_02__testmultiplegenomes.RAST.CDS.1584 | -
isotetradecanoyl-phosphatidate cytidylyltransferase | CTP + proton + 1,2-diisotetradecanoyl-sn-glycerol 3-phosphate (12-methyl-tridecanoyl, iso-C14) → CDP-1,2-diisotetradecanoylglycerol (12-methyl-tridecanoyl, iso-C14) + Diphosphate | cytosol | - | Ligilactobacillus_salivarius_MAG_02__testmultiplegenomes.RAST.CDS.1811 | -
Malonyl-ACP synthase | Acetoacetyl-ACP + Carbon dioxide + Coenzyme A → Acetyl-CoA + proton + Malonyl-[acyl-carrier protein] | cytosol | - | Ligilactobacillus_salivarius_MAG_02__testmultiplegenomes.RAST.CDS.1292 or Ligilactobacillus_salivarius_MAG_02__testmultiplegenomes.RAST.CDS.968 | -
apolipoprotein N acyl transferase | Acetyl-CoA + Water + 2,3,4,5-Tetrahydrodipicolinate ⇌ N Acetyl L 2 amino 6 oxopimelate + Coenzyme A | cytosol | - | Ligilactobacillus_salivarius_MAG_02__testmultiplegenomes.RAST.CDS.952 | -

Genes: Ligilactobacillus_salivarius_MAG_02__testmultiplegenomes.RAST.CDS.1420, Ligilactobacillus_salivarius_MAG_02__testmultiplegenomes.RAST.CDS.346, Ligilactobacillus_salivarius_MAG_02__testmultiplegenomes.RAST.CDS.952, Ligilactobacillus_salivarius_MAG_02__testmultiplegenomes.RAST.CDS.1584, Ligilactobacillus_salivarius_MAG_02__testmultiplegenomes.RAST.CDS.1811, Ligilactobacillus_salivarius_MAG_02__testmultiplegenomes.RAST.CDS.228, Ligilactobacillus_salivarius_MAG_02__testmultiplegenomes.RAST.CDS.967, Ligilactobacillus_salivarius_MAG_02__testmultiplegenomes.RAST.CDS.1187, Ligilactobacillus_salivarius_MAG_02__testmultiplegenomes.RAST.CDS.1085, Ligilactobacillus_salivarius_MAG_02__testmultiplegenomes.RAST.CDS.1642, Ligilactobacillus_salivarius_MAG_02__testmultiplegenomes.RAST.CDS.1086, Ligilactobacillus_salivarius_MAG_02__testmultiplegenomes.RAST.CDS.629, Ligilactobacillus_salivarius_MAG_02__testmultiplegenomes.RAST.CDS.499, Ligilactobacillus_salivarius_MAG_02__testmultiplegenomes.RAST.CDS.1292, Ligilactobacillus_salivarius_MAG_02__testmultiplegenomes.RAST.CDS.968, Ligilactobacillus_salivarius_MAG_02__testmultiplegenomes.RAST.CDS.1012, Ligilactobacillus_salivarius_MAG_02__testmultiplegenomes.RAST.CDS.966, Ligilactobacillus_salivarius_MAG_02__testmultiplegenomes.RAST.CDS.1329